AGORA2 Lactobacillus paracasei subsp paracasei Lpp49, a genome-scale metabolic model of Lactobacillus paracasei subsp paracasei Lpp49: subsystems with one or two reactions
Reactions are grouped by the subsystem they have in other AGORA2 strains.

Cyanoamino acid metabolism
1. 3-cyano-L-alanine carboxy-lyase (3-aminopropiononitrile-forming)
   L-3-Cyanoalanine + 2 H+ <=> 3-Aminopropiononitrile + CO2  (cytoplasm)
   Genes: WP_016382615.1
2. (Z)-phenylacetaldehyde-oxime hydro-lyase
   (Z)-Phenylacetaldehyde oxime <=> Benzyl cyanide + H2O  (cytoplasm)
   Genes: LPP49_RS04925 or WP_003576478.1

Methane metabolism
1. 6-phospho-3-hexuloisomerase, EC 5.3.1.27
   D-arabino-6-Phospho-hex-3-ulose <=> D-Fructose 6-phosphate  (cytoplasm)
   Genes: LPP49_RS08675 or LPP49_RS08540

Tropane, piperidine and pyridine alkaloid biosynthesis
1. acetyl-CoA:pseudotropine O-acetyltransferase
   Acetyl-CoA + Pseudotropine <=> Acetylpseudotropine + CoA  (cytoplasm)
   Genes: LPP49_RS03240
2. acyl-CoA:pseudotropine O-acyltransferase
   Acyl coenzyme A + Pseudotropine <=> CoA + H+ + O-Acylpseudotropine  (cytoplasm)
   Genes: LPP49_RS03240

Atrazine degradation
1. biuret amidohydrolase
   Biuret + H2O <=> Allophanate + Ammonium  (cytoplasm)
   Genes: WP_003565220.1 or LPP49_RS01410
2. Biuret amidohydrolase
   Biuret + H2O + H+ <=> CO2 + Ammonium + Urea  (cytoplasm)
   Genes: WP_003565220.1 or LPP49_RS01410

C5-branched dibasic acid metabolism
1. (3S)-citryl-CoA oxaloacetate-lyase (acetyl-CoA-forming)
   (3S)-Citryl-CoA <=> Acetyl-CoA + H+ + Oxaloacetate  (cytoplasm)
   Genes: WP_003598966.1
2. methyloxaloacetate carboxy-lyase (2-oxobutanoate-forming)
   2-Oxobutanoate + CO2 <=> H+ + Methyloxaloacetate  (cytoplasm)
   Genes: WP_003598783.1 or LPP49_RS05225

Caffeine metabolism
1. Caffeate carboxy-lyase
   trans-caffeate + H+ <=> 3,4-Dihydroxystyrene + CO2  (cytoplasm)
   Genes: WP_016382615.1

Toluene degradation
1. 4-Carboxymethyl-4-methylbut-2-en-1,4-olide methylmutase
   4-Methylmuconolactone <=> 3-Methylmuconolactone  (cytoplasm)
   Genes: WP_003565990.1

Vitamin C metabolism
1. 2, 3-Dioxo-L-Gulonate Decarboxylase (L-Lyxonate-Forming), EC 4.1.1.-
   (4R,5S)-4,5,6-trihydroxy-2,3-dioxohexanoate + H2O => CO2 + L-lyxonate  (cytoplasm)
   Genes: WP_016382615.1
2. 2, 3-Dioxo-L-Gulonate Decarboxylase (L-Xylonate-Forming), EC 4.1.1.-
   (4R,5S)-4,5,6-trihydroxy-2,3-dioxohexanoate + H2O => CO2 + L-xylonate  (cytoplasm)
   Genes: WP_016382615.1

Heparan sulfate degradation
1. B-galactosidase (Lactulose)
   H2O + Lactulose => D-Fructose + D-Galactose  (cytoplasm)
   Genes: 1256213.3.2825_13.peg or 1256213.3.2826_14.peg

tRNA Charging
1. glutamyl-tRNA reductase, EC 1.2.1.70
   L-Glutamyl-tRNA(Glu) + H+ + NADPH => L-Glutamate 1-semialdehyde + NADP+ + tRNA (Glu)  (cytoplasm)
2. Glutamyl-tRNA synthetase, EC 6.1.1.17
   ATP + L-glutamate + tRNA (Glu) => AMP + L-Glutamyl-tRNA(Glu) + Diphosphate  (cytoplasm)
   Genes: LPP49_RS09595

Geraniol degradation
1. geranial:NAD+ oxidoreductase
   H2O + NAD+ + trans-Citral <=> Geranic acid + 2 H+ + NADH  (cytoplasm)
   Genes: WP_016364930.1 or LPP49_RS13620

Xylene degradation
1. 2-Hydroxy-3-carboxy-6-oxo-7-methylocta-2,4-dienoate carboxy-lyase
   2-Hydroxy-3-carboxy-6-oxo-7-methylocta-2,4-dienoate + H+ <=> 2-Hydroxy-6-oxo-7-methylocta-2,4-dienoate + CO2  (cytoplasm)
   Genes: WP_016382615.1

Glycosphingolipid metabolism
1. Beta-Galactosidase, EC 3.2.1.23
   gibberellin A1(1-) + H2O => GA2 + D-Galactose  (cytoplasm)
   Genes: LPP49_RS06935 or WP_012490885.1 or WP_004559688.1

Arachidonic acid metabolism
1. Glutathione Peroxidase, EC 1.11.1.9
   5(S)-HPETE(1-) + 2 Reduced glutathione => 5(S)-HETE + Oxidized glutathione + H2O  (cytoplasm)
   Genes: WP_003564137.1

Bile acid synthesis
1. Propanoyl Coenzyme A C-Acyltransferase cytosolic
   3a,7a-Dihydroxy-5b-24-oxocholestanoyl-CoA + CoA => chenodeoxycholoyl coenzyme a + Propanoyl-CoA  (cytoplasm)
   Genes: LPP49_RS08185
2. Alcohol Dehydrogenase Bile Acid Biosynthesis
   NAD+ + 5beta-cholestane-3alpha,7alpha,26-triol <=> H+ + NADH + 3alpha,7alpha-dihydroxy-5beta-cholestan-26-al  (cytoplasm)
   Genes: LPP49_RS10215 or WP_012492121.1 or LPP49_RS11825

Biosynthesis of siderophore group nonribosomal peptides
1. isochorismatase, EC 3.3.2.1
   H2O + Isochorismate => 2,3-Dihydro-2,3-dihydroxybenzoate + Pyruvate  (cytoplasm)
   Genes: LPP49_RS07495

Histone phosphorylation
1. [Protein]-L-serine epimerase
   Protein serine <=> [Protein]-D-serine  (cytoplasm)
   Genes: LPP49_RS10330 or WP_012491204.1
2. ATP:protein-L-histidine N(pi)-phosphotransferase
   ATP + Protein histidine => ADP + H+ + Protein N-pros-phosphohistidine  (cytoplasm)
   Genes: WP_012490831.1 or LPP49_RS12040 or LPP49_RS13890

Limonene and pinene degradation
1. cis-2-Methyl-5-isopropylhexa-2,5-dienal dehydrogenase
   cis-2-Methyl-5-isopropylhexa-2,5-dienal + H2O + NAD+ <=> cis-2-Methyl-5-isopropylhexa-2,5-dienoic acid + 2 H+ + NADH  (cytoplasm)
   Genes: WP_016364930.1 or LPP49_RS13620
2. trans-2-Methyl-5-isopropylhexa-2,5-dienal dehydrogenase
   H2O + NAD+ + trans-2-Methyl-5-isopropylhexa-2,5-dienal <=> 2 H+ + NADH + trans-2-Methyl-5-isopropylhexa-2,5-dienoic acid  (cytoplasm)
   Genes: LPP49_RS13620 or WP_016364930.1

Primary amine metabolism
1. N-Methyl-2-oxoglutaramate methylamidohydrolase
   H2O + N-Methyl-2-oxoglutaramate <=> 2-Oxoglutarate + methylammonium  (cytoplasm)
   Genes: WP_003607179.1 or WP_012492133.1 or WP_003576835.1

Chloroalkane and chloroalkene degradation
1. 3-oxopropanoate synthase, EC 4.1.1.-
   Acetaldehyde + CO2 => H+ + 3-oxopropanoate  (cytoplasm)
   Genes: WP_016382615.1

Unassigned
1. Oxaloacetate Decarboxylase, EC 1.1.1.38, 1.1.1.40, 4.1.1.-, 4.1.1.3
   H+ + Oxaloacetate => CO2 + Pyruvate  (cytoplasm)
   Genes: LPP49_RS02860 or LPP49_RS02895 or WP_003598783.1 or LPP49_RS05225
2. ATP:(R)-Glycerate 3-Phosphotransferase Ec:2.7.1.31
   ATP + D-glycerate => 3-Phospho-D-glycerate + ADP + H+  (cytoplasm)
   Genes: WP_003563577.1 or LPP49_RS03165

Oxidative phosphorylation
1. Inorganic Diphosphatase, EC 3.6.1.1
   H2O + Diphosphate => H+ + 2 phosphate  (cytoplasm)
   Genes: WP_003590705.1 or LPP49_RS06365 or WP_003579256.1 or LPP49_RS05370

Lipoate metabolism
1. RE1944, EC 2.3.1.65
   ATP + Lipoate <=> lipoyl-AMP(1-) + Diphosphate  (cytoplasm)
   Genes: LPP49_RS02045

Carbon fixation in photosynthetic organisms
1. Sedoheptulose 1,7-bisphosphate 1-phosphohydrolase
   H2O + Sedoheptulose 1,7-bisphosphate => phosphate + Sedoheptulose 7-phosphate  (cytoplasm)
   Genes: WP_012491496.1 or WP_012492154.1 or LPP49_RS01315

ROS detoxification
1. Superoxide Dismutase, EC 1.15.1.1
   2 H+ + 2 superoxide => Hydrogen peroxide + O2  (cytoplasm)
   Genes: LPP49_RS02825 or WP_003573285.1
2. hydrogen peroxide reductase (thioredoxin), EC 1.11.1.7
   Hydrogen peroxide + Reduced thioredoxin => 2 H2O + Oxidized thioredoxin  (cytoplasm)
   Genes: LPP49_RS06785 or LPP49_RS10295

Steroid metabolism
1. Steryl-Sulfatase, EC 3.1.6.2
   3beta-hydroxyandrost-5-en-17-one 3-sulfate(1-) + H2O => 3beta-hydroxyandrost-5-en-17-one + H+ + sulfate  (cytoplasm)
   Genes: WP_003604299.1 or LPP49_RS08875

Taurine and hypotaurine metabolism
1. L-arginine:taurine amidinotransferase
   L-arginine + Taurine <=> Ornithine + Taurocyamine  (cytoplasm)
   Genes: LPP49_RS01335 or WP_003568020.1

CoA catabolism
1. ATP:Pantothenate 4-Phosphotransferase, EC 2.7.1.33
   N-[(R)-pantothenoyl]-L-cysteinate + ATP <=> N-((R)-4-Phosphopantothenoyl)-L-cysteine + ADP + H+  (cytoplasm)
   Genes: LPP49_RS04540

Transport
1. Transport of 1,4-Dihydroxy-2-naphthoyl-CoA, hypothetical reaction
   1,4-Dihydroxy-2-naphthoyl-CoA [extracellular] <=> 1,4-Dihydroxy-2-naphthoyl-CoA [cytoplasm]